Organism: Saccharomyces cerevisiae S288C
Source: YMDB

Proteins
Probable 1-acyl-sn-glycerol-3-phosphate acyltransferase (SLC1, YDL052C, P33333); Glycerol-3-phosphate O-acyltransferase 1 (GPT1, YBL011W, P32784); Glycerol-3-phosphate O-acyltransferase 2 (GPT2, YKR067W, P36148); Lysophospholipid acyltransferase (ALE1, YOR175C, Q08548); CDP-diacylglycerol--glycerol-3-phosphate 3-phosphatidyltransferase (PGS1, YCL004W, P25578); Phosphatidate cytidylyltransferase (CDS1, YBR029C, P38221); Cardiolipin synthase (CRD1, YDL142C, Q07560); Lipase 5 (TGL5, YOR081C, Q12043); Lipase 4 (TGL4, YKR089C, P36165); Phosphatidylglycerophosphatase GEP4, mitochondrial (GEP4, YHR100C, P38812); Taz1p (N1NWI7); Cld1p (N1P9W4); Mitochondrial distribution and morphology protein 35 (MDM35, YKL053C-A, O60200); Mitochondrial distribution and morphology protein 10 (MDM10, YAL010C, P18409); Maintenance of mitochondrial morphology protein 1 (MMM1, YLL006W, P41800); Mitochondrial distribution and morphology protein 34 (MDM34, YGL219C, P53083); Phosphatidate cytidylyltransferase, mitochondrial (TAM41, YGR046W, P53230); Protein UPS1, mitochondrial (UPS1, YLR193C, Q05776); Lysophosphatidic acid:oleoyl-CoA acyltransferase 1 (LOA1, YPR139C, Q06508); Mitochondrial distribution and morphology protein 12 (MDM12, YOL009C, Q92328)

Metabolites
Coenzyme A; Glycerol 3-phosphate; Pyrophosphate; LPA(16:0/0:0); Cytidine triphosphate; Palmityl-CoA; Dihydroxyacetone phosphate; Cytidine monophosphate; NADPH; NADP; hexadec-2-enoyl-CoA; palmitoyl-CoA; hydron; water; phosphate; PA(16:0/16:1(9Z)); CL(10:0/15:1(9Z)/15:1(9Z)/26:1(11Z)); 1-MLCL(0:0/10:0/15:1(9Z)/15:1(9Z)); 2-MLCL(10:0/15:1(9Z)/15:1(9Z)/0:0); CDP-DG(10:0/15:1(9Z)); CDP-DG(15:1(9Z)/26:1(11Z)); PA(10:0/15:1(9Z)); PGP(16:0/16:0); PG(16:0/16:0); Glycerone phosphate

Reactions of these enzymes among the pathway's metabolites
1. PA(10:0/15:1(9Z)) + Hydrogen Ion + Cytidine triphosphate => Pyrophosphate + CDP-DG(10:0/15:1(9Z)); enzyme: Phosphatidate cytidylyltransferase (CDS1), Phosphatidate cytidylyltransferase, mitochondrial (TAM41)
2. CDP-DG(10:0/15:1(9Z)) + Glycerol 3-phosphate => PGP(16:0/16:0) + Hydrogen Ion + Cytidine monophosphate; enzyme: CDP-diacylglycerol--glycerol-3-phosphate 3-phosphatidyltransferase (PGS1)
3. PGP(16:0/16:0) + water => phosphate + PG(16:0/16:0); enzyme: Phosphatidylglycerophosphatase GEP4, mitochondrial (GEP4)
4. PG(16:0/16:0) + CDP-DG(15:1(9Z)/26:1(11Z)) => Cytidine monophosphate + Hydrogen Ion + CL(10:0/15:1(9Z)/15:1(9Z)/26:1(11Z)); enzyme: Cardiolipin synthase (CRD1)
5. CL(10:0/15:1(9Z)/15:1(9Z)/26:1(11Z)) => 1-MLCL(0:0/10:0/15:1(9Z)/15:1(9Z)); enzyme: Cld1p (N1P9W4)
6. 2-MLCL(10:0/15:1(9Z)/15:1(9Z)/0:0) => CL(10:0/15:1(9Z)/15:1(9Z)/26:1(11Z)); enzyme: Taz1p (N1NWI7)

Pathway: Cardiolipin Biosynthesis CL(10:0/15:1(9Z)/15:1(9Z)/26:1(11Z)) (PW005058)